Glycolysis / gluconeogenesis in Saccharomyces cerevisiae S288C
Subsystem of Model Exported from COBRA Toolbox (hongzhonglu/yeast_GEM_multi_omics_analysis), a genome-scale metabolic model of Saccharomyces cerevisiae S288C. It holds 29 reactions and 39 genes.

1. aldehyde dehydrogenase (acetylaldehyde, NAD)
   acetaldehyde + H2O + NAD => acetate + 2 H+ + NADH  (cytoplasm)
   Genes: ALD4 [YOR374W]

2. D-fructose 1-phosphate D-glyceraldehyde-3-phosphate-lyase
   D-fructose 1-phosphate <=> D-glyceraldehyde + dihydroxyacetone phosphate  (cytoplasm)
   Genes: FBA1 [YKL060C]

3. fructose-bisphosphate aldolase
   D-fructose 1,6-bisphosphate <=> dihydroxyacetone phosphate + glyceraldehyde 3-phosphate  (cytoplasm)
   Genes: FBA1 [YKL060C]

4. sedoheptulose 1,7-bisphosphate D-glyceraldehyde-3-phosphate-lyase
   sedoheptulose 1,7-bisphosphate <=> D-erythrose 4-phosphate + dihydroxyacetone phosphate  (cytoplasm)
   Genes: FBA1 [YKL060C]

5. triose-phosphate isomerase
   dihydroxyacetone phosphate <=> glyceraldehyde 3-phosphate  (cytoplasm)
   Genes: TPI1 [YDR050C]

6. glyceraldehyde-3-phosphate dehydrogenase
   glyceraldehyde 3-phosphate + NAD + phosphate <=> 1,3-bisphospho-D-glycerate + H+ + NADH  (cytoplasm)
   Genes: TDH3 [YGR192C] or TDH1 [YJL052W] or TDH2 [YJR009C]

7. diphosphoglyceromutase
   1,3-bisphospho-D-glycerate <=> 2,3-bisphospho-D-glyceric acid + H+  (cytoplasm)
   Genes: GPM1 [YKL152C]

8. phosphoglycerate kinase
   1,3-bisphospho-D-glycerate + ADP <=> 3-phosphonato-D-glycerate(3-) + ATP  (cytoplasm)
   Genes: PGK1 [YCR012W]

9. phosphoglycerate mutase
   3-phosphonato-D-glycerate(3-) <=> 2-phospho-D-glyceric acid  (cytoplasm)
   Genes: YOR283W or GPM1 [YKL152C]

10. enolase
   2-phospho-D-glyceric acid <=> H2O + phosphoenolpyruvate  (cytoplasm)
   Genes: ERR2 [YPL281C] or ENO1 [YGR254W] or ENO2 [YHR174W] or ERR3 [YMR323W] or ERR1 [YOR393W]

11. pyruvate kinase
   ADP + H+ + phosphoenolpyruvate => ATP + pyruvate  (cytoplasm)
   Genes: CDC19 [YAL038W] or PYK2 [YOR347C]

12. pyruvate decarboxylase
   H+ + pyruvate => acetaldehyde + CO2  (cytoplasm)
   Genes: PDC6 [YGR087C] or PDC1 [YLR044C] or PDC5 [YLR134W]

13. aldehyde dehydrogenase (acetaldehyde, NADP)
   acetaldehyde + H2O + NADP(+) => acetate + 2 H+ + NADPH  (cytoplasm)
   Genes: ALD6 [YPL061W]

14. pyruvate decarboxylase (acetoin-forming)
   acetaldehyde + H+ + pyruvate => (R)-acetoin + CO2  (cytoplasm)
   Genes: PDC6 [YGR087C] or PDC1 [YLR044C] or PDC5 [YLR134W]

15. alcohol dehydrogenase, (acetaldehyde to ethanol)
   acetaldehyde + H+ + NADH => ethanol + NAD  (cytoplasm)
   Genes: ADH5 [YBR145W] or ADH1 [YOL086C]

16. acetaldehyde dehydrogenase
   acetaldehyde + H2O + NAD => acetate + 2 H+ + NADH  (cytoplasm)
   Genes: HFD1 [YMR110C] or ALD2 [YMR170C] or ALD5 [YER073W] or ALD4 [YOR374W]
   Note: MetaNetX ID curated (PR #220) | KEGG ID curated (PR #220) | model.S(601,851) curated (PR #222)

17. hexokinase (D-fructose:ATP)
   ATP + D-fructose => ADP + D-fructose 6-phosphate + H+  (cytoplasm)
   Genes: NGK1 [YLR446W] or HXK1 [YFR053C] or HXK2 [YGL253W]

18. glucose-6-phosphate isomerase
   D-glucose 6-phosphate <=> D-fructose 6-phosphate  (cytoplasm)
   Genes: PGI1 [YBR196C]
   Note: alternative MetaNetX ID MNXR130328 (PR #220)

19. phosphofructokinase
   ATP + D-fructose 6-phosphate => ADP + D-fructose 1,6-bisphosphate + H+  (cytoplasm)
   Genes: PFK1 [YGR240C] and PFK2 [YMR205C]

20. hexokinase (D-glucose:ATP)
   ATP + D-glucose => ADP + D-glucose 6-phosphate + H+  (cytoplasm)
   Genes: NGK1 [YLR446W] or GLK1 [YCL040W] or HXK1 [YFR053C] or HXK2 [YGL253W] or EMI2 [YDR516C]

21. hexokinase (D-mannose:ATP)
   ATP + D-mannose => ADP + D-mannose 6-phosphate + H+  (cytoplasm)
   Genes: NGK1 [YLR446W] or HXK1 [YFR053C] or HXK2 [YGL253W]

22. pyruvate dehydrogenase
   CoA + NAD + pyruvate => acetyl-CoA + CO2 + NADH  (cytoplasm)
   Genes: PDB1 [YBR221C] and PDA1 [YER178W] and LPD1 [YFL018C] and PDX1 [YGR193C] and LAT1 [YNL071W]

23. ATP:D-fructose 6-phosphotransferase
   ATP + D-fructose => ADP + H+ + beta-D-Fructose 6-phosphate  (cytoplasm)
   Genes: NGK1 [YLR446W]
   Note: added after new annotation (PR #142)

24. ATP:beta-D-glucose 6-phosphotransferase
   ATP + beta-D-Glucose => ADP + H+ + beta-D-Glucose 6-phosphate  (cytoplasm)
   Genes: NGK1 [YLR446W]
   Note: added after new annotation (PR #142)

25. ATP:alpha-D-glucose 6-phosphotransferase
   ATP + alpha-D-Glucose => ADP + H+ + alpha-D-Glucose 6-phosphate  (cytoplasm)
   Genes: NGK1 [YLR446W]
   Note: added after new annotation (PR #142)

26. ATP:D-glucosamine 6-phosphotransferase
   ATP + D-Glucosamine => ADP + alpha-D-glucosamine 6-phosphate + H+  (cytoplasm)
   Genes: NGK1 [YLR446W]
   Note: added after new annotation (PR #142)

27. ATP:D-fructose 6-phosphotransferase
   ATP + beta-D-Fructose => ADP + H+ + beta-D-Fructose 6-phosphate  (cytoplasm)
   Genes: NGK1 [YLR446W]
   Note: added after new annotation (PR #142)

28. phosphofructokinase (s7p)
   ATP + sedoheptulose 7-phosphate => ADP + H+ + sedoheptulose 1,7-bisphosphate  (cytoplasm)
   Genes: PFK1 [YGR240C] and PFK2 [YMR205C]

29. sedoheptulose bisphosphatase
   H2O + sedoheptulose 1,7-bisphosphate => phosphate + sedoheptulose 7-phosphate  (cytoplasm)
   Genes: SHB17 [YKR043C]
   Note: model.S(610,855) curated (PR #222)